1018 (emmaatlls/git_repository_emma): Terpenoid backbone biosynthesis
Organism: an organism or community that the file does not name
3 reactions and 3 genes.
The model file names no subsystems; reactions are grouped by the subsystem or pathway that their identifiers have in BiGG, VMH, KEGG or MetaCyc, so a group may be only a fragment of its pathway.

- Hydroxymethylglutaryl CoA -> Acetoacetate + Acetyl-CoA in the cytosol. Hydroxymethylglutaryl-CoA lyase (EC 4.1.3.4), encoded by ALHEKM_01652 or ALHEKM_05997.
- 2-C-methyl-D-erythritol 2,4-cyclodiphosphate + Reduced ferredoxin + H+ <-> Oxidized ferredoxin + 1-hydroxy-2-methyl-2-(E)-butenyl 4-diphosphate + H2O in the cytosol. MECDPDH4E, encoded by ALHEKM_04049.
- 2-C-methyl-D-erythritol 2,4-cyclodiphosphate + NADPH -> 1-hydroxy-2-methyl-2-(E)-butenyl 4-diphosphate + H2O + NADP+ in the cytosol. 2C-methyl-D-erythritol 2,4 cyclodiphosphate dehydratase, encoded by ALHEKM_04049.

Genes: ALHEKM_01652, ALHEKM_05997, ALHEKM_04049